Path2Models BMID000000142841: Betalain biosynthesis
Organism: Mycobacterium canettii CIPT 140070010
1 reaction and 1 gene.
The model assigns no subsystems; reactions are grouped by the KEGG pathway of their KEGG reaction, so a group may be only a fragment of its pathway. Arrows are two-way because the pipeline did not curate directions.

1. S-Adenosyl-L-methionine:catechol O-methyltransferase (MNXR1764_i), EC 2.1.1.6
   H(+) + S-adenosyl-L-homocysteine + 3-methoxytyramine <-> S-adenosyl-L-methionine + dopamine  (intracellular)
   Genes: BN42_21632